Path2Models BMID000000142653: Lipoic acid metabolism
Organism: Mycobacterium tuberculosis H37Rv
4 reactions and 2 genes.
The model assigns no subsystems; reactions are grouped by the KEGG pathway of their KEGG reaction, so a group may be only a fragment of its pathway. Arrows are two-way because the pipeline did not curate directions.

reaction | equation | compartment | EC | gene rule | PMID
MNXR60506_i: protein N6-(octanoyl)lysine:sulfur sulfurtransferase | 2 5'-deoxyadenosine + 2 L-methionine zwitterion + a [lipoyl-carrier protein] N6-lipoyl-L-lysine <-> 2 S-adenosyl-L-methionine + Protein N6-(octanoyl)lysine + 2 a sulfur acceptor | intracellular | 2.8.1.8 | RVBD_2218 | -
MNXR48828_i: octanoyl-[acp]:protein N6-octanoyltransferase | apoprotein + octanoyl-[acyl-carrier protein] <-> Protein N6-(octanoyl)lysine + holo-[acyl-carrier protein] | intracellular | 2.3.1.181 | RVBD_2217 | -
MNXR60508_i: lipoyl-[acp]:protein N6-lipoyltransferase | holo-[acyl-carrier protein] + a [lipoyl-carrier protein] N6-lipoyl-L-lysine <-> Lipoyl-[acp] + apoprotein | intracellular | 2.3.1.181 | RVBD_2217 | -
MNXR60507_i: octanoyl-[acp]:sulfur sulfurtransferase | 2 5'-deoxyadenosine + 2 L-methionine zwitterion + Lipoyl-[acp] <-> 2 S-adenosyl-L-methionine + 2 a sulfur acceptor + octanoyl-[acyl-carrier protein] | intracellular | 2.8.1.8 | RVBD_2218 | -

Genes: RVBD_2218, RVBD_2217